Fatty acid oxidation in Lactobacillus delbrueckii subsp bulgaricus 2038
Subsystem of AGORA2 Lactobacillus delbrueckii subsp bulgaricus 2038, a genome-scale metabolic model of Lactobacillus delbrueckii subsp bulgaricus 2038, version 2.01. It holds 10 reactions and 8 genes.
Reactions are grouped by the subsystem they have in other AGORA2 strains.

1. acetyl-CoA C-acyltransferase (butanoyl-CoA) (r) (ACACT2r), EC 2.3.1.16
   Acetyl-CoA + Butanoyl-CoA <-> 3-Oxohexanoyl-CoA + CoA  (cytoplasm)
   Genes: WP_014564823.1 or LBU_RS03795 or LBU_RS03795
   MetaNetX MNXR343

2. acetyl-CoA C-acyltransferase (hexanoyl-CoA) (r) (ACACT3r), EC 2.3.1.16
   Acetyl-CoA + Hexanoyl-CoA (n-C6:0CoA) <-> 3-Oxooctanoyl-CoA + CoA  (cytoplasm)
   Genes: LBU_RS03795 or WP_014564823.1
   MetaNetX MNXR344

3. acetyl-CoA C-acyltransferase (octanoyl-CoA) (r) (ACACT4r), EC 2.3.1.16
   Acetyl-CoA + Octanoyl-CoA (n-C8:0CoA) <-> 3-Oxodecanoyl-CoA + CoA  (cytoplasm)
   Genes: LBU_RS03795 or WP_014564823.1
   MetaNetX MNXR345

4. acetyl-CoA C-acyltransferase (decanoyl-CoA) (r) (ACACT5r), EC 2.3.1.16
   Acetyl-CoA + Decanoyl-CoA (n-C10:0CoA) <-> 3-Oxododecanoyl-CoA + CoA  (cytoplasm)
   Genes: LBU_RS03795 or WP_014564823.1
   MetaNetX MNXR346

5. acetyl-CoA C-acyltransferase (dodecanoyl-CoA) (r) (ACACT6r), EC 2.3.1.16
   Acetyl-CoA + Dodecanoyl-CoA (n-C12:0CoA) <-> 3-Oxotetradecanoyl-CoA + CoA  (cytoplasm)
   Genes: WP_014564823.1 or LBU_RS03795
   MetaNetX MNXR347

6. acetyl-CoA C-acyltransferase (tetradecanoyl-CoA) (r) (ACACT7r), EC 2.3.1.16
   Acetyl-CoA + Tetradecanoyl-CoA (n-C14:0CoA) <-> 3-oxopalmitoyl-CoA(4-) + CoA  (cytoplasm)
   Genes: LBU_RS03795 or WP_014564823.1
   MetaNetX MNXR348

7. O-Acylcarnitine acylhydrolase (ACAH)
   H2O + O-Acylcarnitine <-> R total + L-Carnitine + H+  (cytoplasm)
   Genes: LBU_RS02495

8. Acetyl Coenzyme A Carboxylase (ACCOAC), EC 6.4.1.2
   Acetyl-CoA + ATP + Bicarbonate -> ADP + H+ + Malonyl-CoA + phosphate  (cytoplasm)
   Genes: WP_014565076.1
   Rhea 11311; KEGG R00742; MetaNetX MNXR95219

9. Acetyl Coenzyme A Acp Transacylase (ACOATA), EC 2.3.1.38
   acyl carrier protein + Acetyl-CoA <-> Acetyl-ACP + CoA  (cytoplasm)
   Genes: LBU_RS03880 and LBU_RS03860
   MetaNetX MNXR35617

10. Palmitoyl-CoA:retinol O-acyltransferase (PCOAAT)
   O2 + Palmitoyl-CoA (n-C16:0CoA) + All-trans-Retinol -> Retinyl Palmitate + CoA + H2O  (cytoplasm)
   Genes: LBU_RS02730 or WP_003614788.1